L-isoleucine biosynthesis V in an organism or community that the file does not name
Subsystem of GCA_000165735.1 (dienerlab/2026_strain_course), a genome-scale metabolic model of an organism or community that the file does not name. It holds 3 reactions.

1. L-Leucine:2-oxoglutarate aminotransferase, EC 2.6.1.6, 2.6.1.42
   2-Oxoglutarate + L-Leucine <=> L-Glutamate + 4MOP  (cytosol)

2. L-Valine:2-oxoglutarate aminotransferase, EC 2.6.1.6, 2.6.1.42
   2-Oxoglutarate + L-Valine <=> L-Glutamate + 3-Methyl-2-oxobutanoate  (cytosol)

3. L-Isoleucine:2-oxoglutarate aminotransferase, EC 2.6.1.6, 2.6.1.42
   2-Oxoglutarate + L-Isoleucine <=> L-Glutamate + 3MOP  (cytosol)